657310.3 (emmamglass/Bacterial_Pathogens_GENRE_Database): Butanoate metabolism
Organism: Enterococcus faecalis
6 reactions and 7 genes.
The model file names no subsystems; reactions are grouped by the subsystem or pathway that their identifiers have in BiGG, VMH, KEGG or MetaCyc, so a group may be only a fragment of its pathway.
Gene identifiers with a prefix, such as egv:EGCR1_11420, appear to be sequence matches in KEGG and can belong to other species.

1. rxn02527 (rxn02527_c), EC 1.1.1.-
   Butanal + NADH + H+ ⇌ n-Butanol + NAD  (cytosol)
   Genes: egv:EGCR1_11420

2. ENZRXN-201-RXN (rxn19673_c), EC 1.1.1.-
   NADPH + H+ + Butanal ⇌ NADP + n-Butanol  (cytosol)
   Genes: egv:EGCR1_11420

3. (S)-2-Hydroxy-2-Methyl-3-Oxobutanoate Carboxy-Lyase (rxn15383_c), EC 4.1.1.5
   (2S)-2-hydroxy-2-methyl-3-oxobutanoate + H+ → (-)-acetoin + CO2  (cytosol)
   Genes: ene:ENT_06430

4. Atp:Butanoate 1-Phosphotransferase (rxn01236_c), EC 2.7.2.7
   Butyrate + ATP ⇌ Butanoylphosphate + ADP  (cytosol)
   Genes: ene:ENT_10660

5. Butanoyl-Coa:Phosphate Butanoyltransferase (rxn00871_c), EC 2.3.1.19
   Butyryl-CoA + Phosphate ⇌ Butanoylphosphate + CoA  (cytosol)
   Genes: ene:ENT_10670 or ddf:DEFDS_1240

6. butanal dehydrogenase (rxn34627_c), EC 1.2.1.10, 1.2.1.57, 1.2.1.87
   NAD + CoA + Butanal ⇌ NADH + H+ + Butyryl-CoA  (cytosol)
   Genes: efl:EF62_2006 or efl:EF62_1273

Genes: egv:EGCR1_11420, ene:ENT_06430, ene:ENT_10660, ene:ENT_10670, ddf:DEFDS_1240, efl:EF62_2006, efl:EF62_1273